Phenylalanine, tyrosine and tryptophan biosynthesis in an organism or community that the file does not name
Subsystem of SRR9220647.asm1 (Gibbons-Lab/2021_microbiome_course_data), a genome-scale metabolic model of an organism or community that the file does not name. It holds 4 reactions and 4 genes.
The model file names no subsystems; reactions are grouped by the subsystem or pathway that their identifiers have in BiGG, VMH, KEGG or MetaCyc, so a group may be only a fragment of its pathway.

reaction | equation | compartment | EC | gene rule | PMID
Anthranilate synthase 2 | Chorismate + Ammonium -> Anthranilate + H2O + H+ + Pyruvate | cytosol | 4.1.3.27 | k141_132_22 or k141_132_23 or (k141_132_22 and k141_132_23) | -
L-Arogenate hydro-lyase | L-Arogenate -> CO2 + H2O + L-Phenylalanine | cytosol | 4.2.1.51, 4.2.1.91 | k141_130_30 | -
Quinate dehydrogenase  NADP | NADP+ + Quinate <-> 3-Dehydroquinate + H+ + NADPH | cytosol | - | k141_47_7 | -
SKDH_1 | 3-Dehydroshikimate + H+ + NADH -> NAD+ + Shikimate | cytosol | - | k141_47_7 | -